One subsystem of miBC2022_Adlercreutzia_murintestinalis_DSM112345-draft (thh32/MiMiC2), a genome-scale metabolic model of an organism or community that the file does not name: 7 reactions and 1 gene.

reaction | equation | compartment | EC | gene rule | PMID
pyruvate:pyruvate acetaldehydetransferase (decarboxylating) | 2 Pyruvate + H+ => CO2 + ALCTT | cytosol | 2.2.1.6, 4.1.3.18 | NODE_6_length_107690_cov_14.744919_83811_82117 | -
2-Acetolactate pyruvate-lyase (carboxylating) | ALCTT + TPP <=> Pyruvate + 2-Hydroxyethyl-ThPP | cytosol | 2.2.1.6, 4.1.3.18 | NODE_6_length_107690_cov_14.744919_83811_82117 | -
pyruvate:thiamin diphosphate acetaldehydetransferase (decarboxylating) | Pyruvate + H+ + TPP => CO2 + 2-Hydroxyethyl-ThPP | cytosol | 2.2.1.6, 4.1.3.18 | NODE_6_length_107690_cov_14.744919_83811_82117 | -
(S)-2-Aceto-2-hydroxybutanoate pyruvate-lyase (carboxylating) | 2-Hydroxyethyl-ThPP + 2-Oxobutyrate <=> TPP + 2-Aceto-2-hydroxybutanoate | cytosol | 2.2.1.6, 4.1.3.18 | NODE_6_length_107690_cov_14.744919_83811_82117 | -
(S)-2-Acetolactate pyruvate-lyase (carboxylating) | TPP + (2S)-2-hydroxy-2-methyl-3-oxobutanoate <=> Pyruvate + 2-Hydroxyethyl-ThPP | cytosol | 2.2.1.6, 4.1.3.18 | NODE_6_length_107690_cov_14.744919_83811_82117 | -
pyruvate:2-oxobutanoate acetaldehydetransferase (decarboxylating) | Pyruvate + H+ + 2-Oxobutyrate => CO2 + 2-Aceto-2-hydroxybutanoate | cytosol | 2.2.1.6, 4.1.3.18 | NODE_6_length_107690_cov_14.744919_83811_82117 | -
pyruvate:pyruvate acetaldehydetransferase (decarboxylating) | 2 Pyruvate + H+ => CO2 + (2S)-2-hydroxy-2-methyl-3-oxobutanoate | cytosol | 2.2.1.6, 4.1.3.18 | NODE_6_length_107690_cov_14.744919_83811_82117 | -

Subsystem: pyruvate fermentation to (R)-acetoin I